Organism: Mus musculus
Category: Metabolic

Description
A triglyceride (TG, triacylglycerol, TAG, or triacylglyceride) is an ester derived from glycerol and three fatty acids. Triglycerides are the main constituents of body fat in humans and other animals, as well as vegetable fat. They are also present in the blood to enable the bidirectional transference of adipose fat and blood glucose from the liver, and are a major component of human skin oils (Wikipedia). De novo biosynthesis of triglycerides is also known as the phosphatidic acid pathway, and it is mainly associated with the liver and adipose tissue. All membrane-localized enzymes are coloured dark green in the image. First, dihydroxyacetone phosphate (or glycerone phosphate) from glycolysis is used by the cytosolic enzyme glycerol-3-phosphate dehydrogenase [NAD(+)] to synthesize sn-glycerol 3-phosphate. Second, the mitochondrial outer membrane enzyme glycerol-3-phosphate acyltransferase esterifies an acyl-group to the sn-1 position of sn-glycerol 3-phosphate to form 1-acyl-sn-glycerol 3-phosphate (lysophosphatidic acid or LPA). The next three steps are localized to the endoplasmic reticulum membrane. The enzyme 1-acyl-sn-glycerol-3-phosphate acyltransferase converts LPA into phosphatidic acid (1,2-diacyl-sn-glycerol 3-phosphate) by esterifying an acyl-group to the sn-2 position of the glycerol backbone. Next, magnesium-dependent phosphatidate phosphatase catalyzes the conversion of phosphatidic acid into diacylglycerol. Last, the enzyme diacylglycerol O-acyltransferase synthesizes triacylglycerol from diacylglycerol and a fatty acyl-CoA.

Reactions and transport
1. NADH + Dihydroxyacetone phosphate + Hydrogen Ion => NAD + Glycerol 3-phosphate; enzyme: Glycerol-3-phosphate dehydrogenase [NAD(+)], cytoplasmic (Gpd1)
2. Palmityl-CoA + Glycerol 3-phosphate => Coenzyme A + LPA(16:0/0:0); enzyme: Glycerol-3-phosphate acyltransferase 1, mitochondrial (Gpam)
3. Transport: LPA(16:0/0:0) [Mitochondrial Outer Membrane] => LPA(16:0/0:0) [Endoplasmic Reticulum Membrane]
4. LPA(16:0/0:0) + cis-Vaccenoyl-CoA => Coenzyme A + PA(16:0/18:1(11Z)); enzyme: 1-acyl-sn-glycerol-3-phosphate acyltransferase beta (Agpat2)
5. Water + PA(16:0/18:1(11Z)) => DG(16:0/18:1(11Z)/0:0) + Phosphate; enzyme: Phosphatidate phosphatase LPIN1 (Lpin1)
6. DG(16:0/18:1(11Z)/0:0) + Docosanoyl-CoA => Coenzyme A + TG(16:0/18:1(11Z)/22:0); enzyme: Diacylglycerol O-acyltransferase 1 (Dgat1)

Linked pathways
Glycolysis via Dihydroxyacetone phosphate

Proteins
Diacylglycerol O-acyltransferase 1 (Dgat1, Q9Z2A7); Glycerol-3-phosphate acyltransferase 1, mitochondrial (Gpam, Q61586); Phosphatidate phosphatase LPIN1 (Lpin1, Q91ZP3); 1-acyl-sn-glycerol-3-phosphate acyltransferase beta (Agpat2, Q8K3K7); Glycerol-3-phosphate dehydrogenase [NAD(+)], cytoplasmic (Gpd1, P13707)

Metabolites
Coenzyme A; DG(16:0/18:1(11Z)/0:0); Dihydroxyacetone phosphate; Docosanoyl-CoA; Glycerol 3-phosphate; Hydrogen Ion; LPA(16:0/0:0); NAD; NADH; PA(16:0/18:1(11Z)); Palmityl-CoA; Phosphate; TG(16:0/18:1(11Z)/22:0); Water; cis-Vaccenoyl-CoA

Pathway: De Novo Triacylglycerol Biosynthesis TG(16:0/18:1(11Z)/22:0) (SMP0065211, PW066221)